# Cardiolipin Biosynthesis CL(i-14:0/a-13:0/i-15:0/i-24:0)[rac] (SMP0409666)

Organism: Mus musculus
Category: Metabolite Pathway / Metabolic

## Summary
Cardiolipin (CL) is an important component of the inner mitochondrial membrane where it constitutes about 20% of the total lipid composition. It is essential for the optimal function of numerous enzymes that are involved in mitochondrial energy metabolism (Wikipedia). Cardiolipin biosynthesis occurs mainly in the mitochondria, but there also exists an alternative synthesis route for CDP-diacylglycerol that takes place in the endoplasmic reticulum. This second route may supplement this pathway. All membrane-localized enzymes are coloured dark green in the image. First, dihydroxyacetone phosphate (or glycerone phosphate) from glycolysis is used by the cytosolic enzyme glycerol-3-phosphate dehydrogenase [NAD(+)] to synthesize sn-glycerol 3-phosphate. Second, the mitochondrial outer membrane enzyme glycerol-3-phosphate acyltransferase esterifies an acyl-group to the sn-1 position of sn-glycerol 3-phosphate to form 1-acyl-sn-glycerol 3-phosphate (lysophosphatidic acid or LPA). Third, the enzyme 1-acyl-sn-glycerol-3-phosphate acyltransferase converts LPA into phosphatidic acid (PA or 1,2-diacyl-sn-glycerol 3-phosphate) by esterifying an acyl-group to the sn-2 position of the glycerol backbone. PA is then transferred to the inner mitochondrial membrane to continue cardiolipin synthesis. Fourth, magnesium-dependent phosphatidate cytidylyltransferase catalyzes the conversion of PA into CDP-diacylglycerol. Fifth, CDP-diacylglycerol--glycerol-3-phosphate 3-phosphatidyltransferase synthesizes phosphatidylglycerophosphate (PGP). Sixth, phosphatidylglycerophosphatase and protein-tyrosine phosphatase dephosphorylates PGP to form phosphatidylglycerol (PG). Last, cardiolipin synthase catalyzes the synthesis of cardiolipin by transferring a phosphatidyl group from a second CDP-diacylglycerol to PG. It requires a divalent metal cation cofactor.

## References
PMID 3027100, PMID 3755721, PMID 3015943, PMID 1721057, PMID 16682971, PMID 16141072